One subsystem of AGORA2 Shigella flexneri 5 str 8401, a genome-scale metabolic model of Shigella flexneri 5 str 8401, version 2.01: 33 reactions and 37 genes.

1. 6-phospho-beta-glucosidase, EC 3.2.1.86
   H2O + Salicin 6-phosphate → 2-(Hydroxymethyl)phenol + D-Glucose 6-phosphate  (cytosol)
   Genes: SFV_RS20860

2. alpha-D-Glucose 6-phosphate ketol-isomerase, EC 5.3.1.9
   D-Glucose 6-phosphate ⇌ beta-D-glucose 6-phosphate  (cytosol)
   Genes: SFV_RS23055

3. beta-D-Glucose 6-phosphate ketol-isomerase, EC 5.3.1.9
   beta-D-glucose 6-phosphate ⇌ D-Fructose 6-phosphate  (cytosol)
   Genes: SFV_RS23055

4. Phosphofructokinase, EC 2.7.1.11
   ATP + D-Fructose 6-phosphate → ADP + D-Fructose 1,6-bisphosphate + H+  (cytosol)
   Genes: 373384.11.1728_23.peg or 373384.11.4084_22.peg

5. Fructose-Bisphosphate Aldolase, EC 4.1.2.13
   D-Fructose 1,6-bisphosphate ⇌ Dihydroxyacetone phosphate + Glyceraldehyde 3-phosphate  (cytosol)
   Genes: 373384.11.2487_4.peg or 373384.11.3402_5.peg

6. Triose-Phosphate Isomerase, EC 5.3.1.1
   Dihydroxyacetone phosphate ⇌ Glyceraldehyde 3-phosphate  (cytosol)
   Genes: 373384.11.4080_45.peg

7. Glyceraldehyde-3-Phosphate Dehydrogenase, EC 1.2.1.12, 1.2.1.59
   Glyceraldehyde 3-phosphate + NAD+ + phosphate ⇌ 3-Phospho-D-glyceroyl phosphate + H+ + NADH  (cytosol)
   Genes: 373384.11.1650_11.peg or 373384.11.2068_11.peg

8. Acylphosphatase, EC 3.6.1.7
   3-Phospho-D-glyceroyl phosphate + H2O → 3-Phospho-D-glycerate + H+ + phosphate  (cytosol)
   Genes: SFV_RS05415

9. Phosphoglycerate Kinase, EC 2.7.2.3
   3-Phospho-D-glycerate + ATP ⇌ 3-Phospho-D-glyceroyl phosphate + ADP  (cytosol)
   Genes: 373384.11.3403_30.peg

10. Phosphoglycerate Mutase, EC 5.4.2.1, 5.4.2.11, 5.4.2.12
   D-Glycerate 2-phosphate ⇌ 3-Phospho-D-glycerate  (cytosol)
   Genes: 373384.11.5024_33.peg or 373384.11.668_33.peg

11. Fructose-Bisphosphatase, EC 3.1.3.11
   D-Fructose 1,6-bisphosphate + H2O → D-Fructose 6-phosphate + phosphate  (cytosol)
   Genes: 373384.11.3415_10.peg or 373384.11.4540_10.peg or 373384.11.4840_8.peg

12. Glucose-6-Phosphate Isomerase, EC 5.3.1.9
   D-Glucose 6-phosphate ⇌ D-Fructose 6-phosphate  (cytosol)
   Genes: 373384.11.4760_27.peg

13. phosphoglucomutase, EC 5.4.2.2
   beta D-Glucose 1-phosphate ⇌ beta-D-glucose 6-phosphate  (cytosol)
   Genes: SFV_RS07435

14. Phosphoglucomutase, EC 5.4.2.2, 5.4.2.5, 5.4.2.8
   D-Glucose 1-phosphate ⇌ D-Glucose 6-phosphate  (cytosol)
   Genes: SFV_RS03570

15. Salicin 6 phosphate glucohydrolase, EC 3.2.1.86
   H2O + Salicin 6-phosphate → 2-(Hydroxymethyl)phenol + beta-D-glucose 6-phosphate  (cytosol)
   Genes: SFV_RS15520 or SFV_RS20860

16. Arbutin 6-phosphate glucohydrolase, EC 3.2.1.86
   Arbutin 6-phosphate + H2O → D-Glucose 6-phosphate + Hydroquinone  (cytosol)
   Genes: SFV_RS20860

17. Arbutin 6-phosphate glucohydrolase, EC 3.2.1.86
   Arbutin 6-phosphate + H2O → beta-D-glucose 6-phosphate + Hydroquinone  (cytosol)
   Genes: SFV_RS15520 or SFV_RS20860

18. Acetyl Coenzyme A Synthetase, EC 6.2.1.1
   Acetate + ATP + CoA → Acetyl-CoA + AMP + Diphosphate  (cytosol)
   Genes: SFV_RS22795

19. pyruvate dehydrogenase (dihydrolipoamide) reversible, EC 2.3.1.12
   S-Acetyldihydrolipoamide + CoA ⇌ Acetyl-CoA + dihydrolipoamide  (cytosol)
   Genes: SFV_RS00595

20. pyruvate dehydrogenase (dihydrolipoamide dehydrogenase), EC 1.8.1.4
   dihydrolipoamide + NAD+ → H+ + lipoamide + NADH  (cytosol)
   Genes: SFV_RS00600 or SFV_RS00600

21. alcohol dehydrogenase (ethanol), EC 1.1.1.1, 1.1.1.71
   Ethanol + NAD+ ⇌ Acetaldehyde + H+ + NADH  (cytosol)
   Genes: SFV_RS21740 or SFV_RS23290 or SFV_RS06970

22. 6-phospho-beta-glucosidase, EC 3.2.1.86
   6-Phospho-beta-D-glucosyl-(1,4)-D-glucose + H2O → D-Glucose 6-phosphate + D-glucose  (cytosol)
   Genes: SFV_RS20860

23. aldose 1-epimerase (glucose), reversible, EC 5.1.3.3
   beta D-glucose ⇌ D-glucose  (cytosol)
   Genes: SFV_RS03235

24. Hexokinase (D-Glucose:ATP), EC 2.7.1.1, 2.7.1.2
   ATP + D-glucose → ADP + D-Glucose 6-phosphate + H+  (cytosol)
   Genes: SFV_RS13615

25. Enolase, EC 4.2.1.11
   D-Glycerate 2-phosphate ⇌ H2O + Phosphoenolpyruvate  (cytosol)
   Genes: 373384.11.3070_3.peg

26. Pyruvate Kinase, EC 2.7.1.40
   ADP + H+ + Phosphoenolpyruvate → ATP + Pyruvate  (cytosol)
   Genes: 373384.11.1961_36.peg or 373384.11.2151_36.peg

27. L-Lactate Dehydrogenase, EC 1.1.1.27
   L-lactate + NAD+ ⇌ H+ + NADH + Pyruvate  (cytosol)
   Genes: SFV_RS21655

28. phosphoenolpyruvate synthase, EC 2.7.9.2
   ATP + H2O + Pyruvate → AMP + 2 H+ + Phosphoenolpyruvate + phosphate  (cytosol)
   Genes: SFV_RS08505

29. fructose-1-phosphate kinase, EC 2.7.1.56
   ATP + D-Fructose 1-phosphate → ADP + D-Fructose 1,6-bisphosphate + H+  (cytosol)
   Genes: unknown gene and SFV_RS12560

30. Glucose-1-phosphatase, irreversible
   D-Glucose 1-phosphate + H2O → D-glucose + phosphate  (cytosol)
   Genes: SFV_RS05615

31. glucose-1-phosphate adenylyltransferase, EC 2.7.7.27
   ATP + D-Glucose 1-phosphate + H+ → ADP alpha-D-glucoside(2-) + Diphosphate  (cytosol)
   Genes: unknown gene and SFV_RS18920

32. ATPD-glucose 6-phosphotransferase, EC 2.7.1.1
   ATP + beta D-glucose → ADP + beta-D-glucose 6-phosphate + H+  (cytosol)
   Genes: SFV_RS13615

33. Phosphofructokinase, EC 2.7.1.11
   ATP + D-Tagatose 6-phosphate → ADP + H+ + D-Tagatose 1,6-biphosphate  (cytosol)
   Genes: (unknown gene and SFV_RS12560) or SFV_RS19725

Genes: SFV_RS20860, SFV_RS15520, SFV_RS22795, SFV_RS05415, SFV_RS21740, SFV_RS23290, SFV_RS06970, 373384.11.3070_3.peg, 373384.11.2487_4.peg, 373384.11.3402_5.peg, 373384.11.3415_10.peg, 373384.11.4540_10.peg, 373384.11.4840_8.peg, SFV_RS12560, SFV_RS05615, SFV_RS23055, SFV_RS03235, 373384.11.1650_11.peg, 373384.11.2068_11.peg, SFV_RS18920, SFV_RS13615, SFV_RS21655, SFV_RS00595, SFV_RS00600, 373384.11.1728_23.peg, 373384.11.4084_22.peg, SFV_RS19725, 373384.11.4760_27.peg, 373384.11.3403_30.peg, 373384.11.5024_33.peg, 373384.11.668_33.peg, SFV_RS03570, SFV_RS07435, SFV_RS08505, 373384.11.1961_36.peg, 373384.11.2151_36.peg, 373384.11.4080_45.peg

Subsystem: Glycolysis/gluconeogenesis